Lactobacillus reuteri strain 103v (Tjmoutinho/Lactobacillus): Inositol phosphate metabolism
Organism: Limosilactobacillus reuteri
3 reactions and 2 genes.
The model file names no subsystems; reactions are grouped by the subsystem or pathway that their identifiers have in BiGG, VMH, KEGG or MetaCyc, so a group may be only a fragment of its pathway.

1. 1D-myo-Inositol 1-phosphate phosphohydrolase (rxn00881_c), EC 3.1.3.25
   H2O + Inositol 1-phosphate => Phosphate + L-Inositol  (cytosol)
   Genes: 1598_._344_._peg_._803

2. 1D-myo-Inositol 4-phosphate phosphohydrolase (rxn00882_c), EC 3.1.3.25
   H2O + Inositol 4-phosphate => Phosphate + L-Inositol  (cytosol)
   Genes: 1598_._344_._peg_._803

3. 3D-(3,5/4)-Trihydroxycyclohexane-1,2-dione acylhydrolase (decyclizing) (rxn12147_c), EC 3.7.1.-, 3.7.1.22
   H2O + DKDI => H+ + 5-Deoxy glucuronic acid  (cytosol)
   Genes: 1598_._344_._peg_._170

Genes: 1598_._344_._peg_._803, 1598_._344_._peg_._170